One subsystem of AGORA2 Staphylococcus aureus M1255, a genome-scale metabolic model of Staphylococcus aureus M1255, version 2.01: 33 reactions and 33 genes.

1. 6-phospho-beta-glucosidase, EC 3.2.1.86
   Water + Salicin 6-phosphate => 2-(Hydroxymethyl)phenol + D-Glucose 6-phosphate  (cytosol)
   Genes: U7G_RS04265
   MetaNetX MNXR68225

2. alpha-D-Glucose 6-phosphate ketol-isomerase, EC 5.3.1.9
   D-Glucose 6-phosphate <=> beta-D-glucose 6-phosphate  (cytosol)
   Genes: U7G_RS07660
   MetaNetX MNXR69084

3. beta-D-Glucose 6-phosphate ketol-isomerase, EC 5.3.1.9
   beta-D-glucose 6-phosphate <=> D-Fructose 6-phosphate  (cytosol)
   Genes: U7G_RS07660
   MetaNetX MNXR82946

4. Phosphofructokinase, EC 2.7.1.11
   ATP + D-Fructose 6-phosphate => ADP + D-Fructose 1,6-bisphosphate + proton  (cytosol)
   Genes: 1158481.3.1715_22.peg
   MetaNetX MNXR102507

5. Fructose-Bisphosphate Aldolase, EC 4.1.2.13
   D-Fructose 1,6-bisphosphate <=> Dihydroxyacetone phosphate + Glyceraldehyde 3-phosphate  (cytosol)
   Genes: 1158481.3.2115_5.peg or 1158481.3.2585_4.peg
   Rhea 14732; KEGG R01068; MetaNetX MNXR99459

6. Triose-Phosphate Isomerase, EC 5.3.1.1
   Dihydroxyacetone phosphate <=> Glyceraldehyde 3-phosphate  (cytosol)
   Genes: 1158481.3.693_45.peg
   KEGG R01015; MetaNetX MNXR104918

7. Glyceraldehyde-3-Phosphate Dehydrogenase, EC 1.2.1.12, 1.2.1.59
   Glyceraldehyde 3-phosphate + Nicotinamide adenine dinucleotide + hydrogenphosphate <=> 3-Phospho-D-glyceroyl phosphate + proton + Nicotinamide adenine dinucleotide - reduced  (cytosol)
   Rhea 10303; KEGG R01061; MetaNetX MNXR100040

8. Acylphosphatase, EC 3.6.1.7
   3-Phospho-D-glyceroyl phosphate + Water => 3-Phospho-D-glycerate + proton + hydrogenphosphate  (cytosol)
   Genes: U7G_RS10325
   KEGG R01515; MetaNetX MNXR95410

9. Phosphoglycerate Kinase, EC 2.7.2.3
   3-Phospho-D-glycerate + ATP <=> 3-Phospho-D-glyceroyl phosphate + ADP  (cytosol)
   Genes: 1158481.3.692_30.peg
   Rhea 14804; KEGG R01512; MetaNetX MNXR102538

10. D-Glyceraldehyde-3-phosphate:NADP+ oxidoreductase(phosphorylating), EC 1.2.1.13, 1.2.1.59
   Glyceraldehyde 3-phosphate + Nicotinamide adenine dinucleotide phosphate + hydrogenphosphate <=> 3-Phospho-D-glyceroyl phosphate + proton + Nicotinamide adenine dinucleotide phosphate - reduced  (cytosol)
   Genes: 1158481.3.1704_15.peg or 1158481.3.1937_12.peg
   MetaNetX MNXR50925

11. Phosphoglycerate Mutase, EC 5.4.2.1, 5.4.2.11, 5.4.2.12
   D-Glycerate 2-phosphate <=> 3-Phospho-D-glycerate  (cytosol)
   Genes: 1158481.3.2403_33.peg or 1158481.3.694_34.peg
   Rhea 15904; KEGG R01518; MetaNetX MNXR102547

12. Fructose-Bisphosphatase, EC 3.1.3.11
   D-Fructose 1,6-bisphosphate + Water => D-Fructose 6-phosphate + hydrogenphosphate  (cytosol)
   Genes: 1158481.3.2495_9.peg
   MetaNetX MNXR99465

13. Glucose-6-Phosphate Isomerase, EC 5.3.1.9
   D-Glucose 6-phosphate <=> D-Fructose 6-phosphate  (cytosol)
   Genes: 1158481.3.847_27.peg
   MetaNetX MNXR102535

14. Phosphoglucomutase, EC 5.4.2.2, 5.4.2.5, 5.4.2.8
   D-Glucose 1-phosphate <=> D-Glucose 6-phosphate  (cytosol)
   KEGG R08639; MetaNetX MNXR102548

15. Salicin 6 phosphate glucohydrolase, EC 3.2.1.86
   Water + Salicin 6-phosphate => 2-(Hydroxymethyl)phenol + beta-D-glucose 6-phosphate  (cytosol)
   Genes: U7G_RS04265
   MetaNetX MNXR54928

16. Arbutin 6-phosphate glucohydrolase, EC 3.2.1.86
   Arbutin 6-phosphate + Water => D-Glucose 6-phosphate + Hydroquinone  (cytosol)
   Genes: U7G_RS04265
   MetaNetX MNXR80352

17. Arbutin 6-phosphate glucohydrolase, EC 3.2.1.86
   Arbutin 6-phosphate + Water => beta-D-glucose 6-phosphate + Hydroquinone  (cytosol)
   Genes: U7G_RS04265
   MetaNetX MNXR79708

18. alcohol dehydrogenase (ethanol), EC 1.1.1.1, 1.1.1.71
   Ethanol + Nicotinamide adenine dinucleotide <=> Acetaldehyde + proton + Nicotinamide adenine dinucleotide - reduced  (cytosol)
   Genes: U7G_RS03655 or U7G_RS05970
   Rhea 25293; KEGG R00754; MetaNetX MNXR95725

19. Aldehyde Dehydrogenase (Acetaldehyde, NAD), EC 1.2.1.3, 1.2.1.5
   Acetaldehyde + Water + Nicotinamide adenine dinucleotide => Acetate + 2 proton + Nicotinamide adenine dinucleotide - reduced  (cytosol)
   Genes: U7G_RS14555 or U7G_RS13615
   Rhea 25297; KEGG R00710; MetaNetX MNXR95749

20. Acetyl Coenzyme A Synthetase, EC 6.2.1.1
   Acetate + ATP + Coenzyme A => Acetyl-CoA + AMP + Diphosphate  (cytosol)
   Genes: U7G_RS12420
   Rhea 23179; KEGG R00235; MetaNetX MNXR95413

21. pyruvate dehydrogenase (dihydrolipoamide) reversible, EC 2.3.1.12
   S-Acetyldihydrolipoamide + Coenzyme A <=> Acetyl-CoA + dihydrolipoamide  (cytosol)
   Genes: U7G_RS08335
   MetaNetX MNXR55828

22. pyruvate dehydrogenase (dihydrolipoamide dehydrogenase), EC 1.8.1.4
   dihydrolipoamide + Nicotinamide adenine dinucleotide => proton + lipoamide + Nicotinamide adenine dinucleotide - reduced  (cytosol)
   Genes: U7G_RS11290 or U7G_RS08340 or U7G_RS05910
   MetaNetX MNXR55548

23. Thiamin diphosphate carboxylase
   Acetaldehyde + Thiamine diphosphate <=> Hydroxy ethyl Thiamin diphosphate  (cytosol)
   Genes: U7G_RS03850
   MetaNetX MNXR73687

24. aldehyde dehydrogenase D glyceraldehyde NAD
   D-Glyceraldehyde + Water + Nicotinamide adenine dinucleotide => D-glycerate + 2 proton + Nicotinamide adenine dinucleotide - reduced  (cytosol)
   Genes: U7G_RS14555 or U7G_RS13615

25. 6-phospho-beta-glucosidase, EC 3.2.1.86
   6-Phospho-beta-D-glucosyl-(1,4)-D-glucose + Water => D-Glucose 6-phosphate + D-glucose  (cytosol)
   Genes: U7G_RS04265
   MetaNetX MNXR93692

26. aldose 1-epimerase (glucose), reversible, EC 5.1.3.3
   beta D-glucose <=> D-glucose  (cytosol)
   Genes: U7G_RS15690
   MetaNetX MNXR93728

27. Hexokinase (D-Glucose:ATP), EC 2.7.1.1, 2.7.1.2
   ATP + D-glucose => ADP + D-Glucose 6-phosphate + proton  (cytosol)
   Genes: U7G_RS11435
   Rhea 17828; KEGG R00299; MetaNetX MNXR100612

28. Enolase, EC 4.2.1.11
   D-Glycerate 2-phosphate <=> Water + Phosphoenolpyruvate  (cytosol)
   Genes: 1158481.3.695_3.peg
   Rhea 10167; KEGG R00658; MetaNetX MNXR97932

29. Pyruvate Kinase, EC 2.7.1.40
   ADP + proton + Phosphoenolpyruvate => ATP + Pyruvate  (cytosol)
   Genes: 1158481.3.1714_36.peg
   Rhea 18160; KEGG R00200; MetaNetX MNXR103371

30. L-Lactate Dehydrogenase, EC 1.1.1.27
   L-lactate + Nicotinamide adenine dinucleotide <=> proton + Nicotinamide adenine dinucleotide - reduced + Pyruvate  (cytosol)
   Genes: U7G_RS17120 or U7G_RS04130
   Rhea 23447; KEGG R00703; MetaNetX MNXR101040

31. fructose-1-phosphate kinase, EC 2.7.1.56
   ATP + D-Fructose 1-phosphate => ADP + D-Fructose 1,6-bisphosphate + proton  (cytosol)
   Genes: U7G_RS06450 and U7G_RS14945
   MetaNetX MNXR2301

32. ATPD-glucose 6-phosphotransferase, EC 2.7.1.1
   ATP + beta D-glucose => ADP + beta-D-glucose 6-phosphate + proton  (cytosol)
   Genes: U7G_RS11435
   MetaNetX MNXR5673

33. Phosphofructokinase, EC 2.7.1.11
   ATP + D-Tagatose 6-phosphate => ADP + proton + D-Tagatose 1,6-biphosphate  (cytosol)
   Genes: (U7G_RS14945 and U7G_RS06450) or U7G_RS12225
   MetaNetX MNXR4173

Genes: U7G_RS04265, U7G_RS12420, U7G_RS10325, U7G_RS03655, U7G_RS05970, U7G_RS14555, U7G_RS13615, 1158481.3.695_3.peg, 1158481.3.2115_5.peg, 1158481.3.2585_4.peg, 1158481.3.2495_9.peg, U7G_RS06450, U7G_RS14945, U7G_RS07660, U7G_RS15690, 1158481.3.1704_15.peg, 1158481.3.1937_12.peg, U7G_RS11435, U7G_RS17120, U7G_RS04130, U7G_RS08335, U7G_RS11290, U7G_RS08340, U7G_RS05910, 1158481.3.1715_22.peg, U7G_RS12225, 1158481.3.847_27.peg, 1158481.3.692_30.peg, 1158481.3.2403_33.peg, 1158481.3.694_34.peg, 1158481.3.1714_36.peg, U7G_RS03850, 1158481.3.693_45.peg

Subsystem: Glycolysis/gluconeogenesis